SRR9206149.asm1 (Gibbons-Lab/2021_microbiome_course_data): Arginine and proline metabolism
Organism: an organism or community that the file does not name
30 reactions and 20 genes.
The model file names no subsystems; reactions are grouped by the subsystem or pathway that their identifiers have in BiGG, VMH, KEGG or MetaCyc, so a group may be only a fragment of its pathway.

1. 4-aminobutyrate transaminase (ABTA), EC 2.6.1.19
   4-Aminobutanoate + 2-Oxoglutarate -> L-Glutamate + Succinic semialdehyde  (cytosol)
   Genes: k141_48_32

2. Acetylornithine transaminase (ACOTA), EC 2.6.1.11
   N2-Acetyl-L-ornithine + 2-Oxoglutarate <-> N-Acetyl-L-glutamate 5-semialdehyde + L-Glutamate  (cytosol)
   Genes: k141_48_32

3. N-acetyl-g-glutamyl-phosphate reductase (AGPR), EC 1.2.1.38
   N-Acetyl-L-glutamate 5-semialdehyde + NADP+ + Phosphate <-> N-Acetyl-L-glutamyl 5-phosphate + H+ + NADPH  (cytosol)
   Genes: k141_48_31

4. N-acetylornithine deacetylase (NACODA)
   N-Acetyl-L-glutamate 5-semialdehyde + H2O -> Acetate + L-Glutamate 5-semialdehyde  (cytosol)
   Genes: k141_109_49

5. L-glutamate 5-semialdehyde dehydratase (spontaneous) (G5SADs)
   L-Glutamate 5-semialdehyde -> 1-Pyrroline-5-carboxylate + H2O + H+  (cytosol)
   Genes: none (spontaneous)

6. Pyrroline-5-carboxylate reductase (P5CR), EC 1.5.1.2
   1-Pyrroline-5-carboxylate + 2 H+ + NADPH -> NADP+ + L-Proline  (cytosol)
   Genes: k141_107_10 or k141_48_33

7. Pyrroline-5-carboxylate reductase(nadh) (P5CRx), EC 1.5.1.2, 1.5.99.8
   1-Pyrroline-5-carboxylate + 2 H+ + NADH -> NAD+ + L-Proline  (cytosol)
   Genes: k141_107_10 or k141_48_33

8. Ornithine transaminase (ORNTA), EC 2.6.1.13
   2-Oxoglutarate + Ornithine <-> L-Glutamate 5-semialdehyde + L-Glutamate  (cytosol)
   Genes: k141_48_32

9. Glutamate 5-kinase (GLU5K), EC 2.7.2.11
   ATP + L-Glutamate -> ADP + L-Glutamate 5-phosphate  (cytosol)
   Genes: k141_140_33 or k141_140_34

10. Glutamate-5-semialdehyde dehydrogenase (G5SD), EC 1.2.1.41
   L-Glutamate 5-phosphate + H+ + NADPH -> L-Glutamate 5-semialdehyde + NADP+ + Phosphate  (cytosol)
   Genes: k141_140_34

11. Glutamate 5 semialdehyde dehydrogenase (G5SD2), EC 1.2.1.41
   L-Glutamate 5-phosphate + H+ + NADH -> L-Glutamate 5-semialdehyde + NAD+ + Phosphate  (cytosol)
   Genes: k141_140_34

12. Acetylglutamate kinase (ACGK), EC 2.7.2.8
   N-Acetyl-L-glutamate + ATP -> N-Acetyl-L-glutamyl 5-phosphate + ADP  (cytosol)
   Genes: k141_152_23

13. Acetylornithine deacetylase (ACODA), EC 3.5.1.14, 3.5.1.16
   N2-Acetyl-L-ornithine + H2O -> Acetate + Ornithine  (cytosol)
   Genes: k141_109_49

14. Ornithine carbamoyltransferase (OCBT), EC 2.1.3.3
   Carbamoyl phosphate + Ornithine <-> L-Citrulline + H+ + Phosphate  (cytosol)
   Genes: k141_140_35

15. Argininosuccinate synthase (ARGSS), EC 6.3.4.5
   L-Aspartate + ATP + L-Citrulline -> AMP + N(omega)-(L-Arginino)succinate + H+ + Diphosphate  (cytosol)
   Genes: k141_140_19 or k141_48_30

16. Argininosuccinate lyase (ARGSL), EC 4.3.2.1
   N(omega)-(L-Arginino)succinate <-> L-Arginine + Fumarate  (cytosol)
   Genes: k141_140_19

17. Arginine decarboxylase (ARGDC), EC 4.1.1.19
   L-Arginine + H+ -> Agmatine + CO2  (cytosol)
   Genes: k141_152_24

18. L Arginine pyruvate transaminase (ARUH), EC 2.6.1.84
   L-Arginine + Pyruvate <-> 2-Oxoarginine + L-Alanine  (cytosol)
   Genes: k141_152_42

19. Aminopeptidase (pro-gly) (AMPTASEPG)
   H2O + L-Prolinylglycine -> Glycine + L-Proline  (cytosol)
   Genes: k141_17_12 or k141_19_41

20. Arginine decarboxylase (ARGDCpp), EC 4.1.1.19
   L-Arginine + H+ -> Agmatine + CO2  (periplasm)
   Genes: k141_152_24

21. Carbamoyl-phosphate synthase (glutamine-hydrolysing) (CBPS), EC 6.3.5.5
   2 ATP + L-Glutamine + H2O + Bicarbonate -> 2 ADP + Carbamoyl phosphate + L-Glutamate + 2 H+ + Phosphate  (cytosol)
   Genes: k141_75_21 or k141_75_22 or (k141_75_21 and k141_75_22) or (k141_75_21 and k141_9_87)

22. L hydroxyproline reductase  NAD (HPROa), EC 1.5.1.12, 1.5.1.2
   L 1 Pyrroline 3 hydroxy 5 carboxylate + 2 H+ + NADH -> Trans 4 Hydroxy L proline + NAD+  (cytosol)
   Genes: k141_107_10

23. L hydroxyproline reductase  NADP (HPROb), EC 1.5.1.12, 1.5.1.2
   L 1 Pyrroline 3 hydroxy 5 carboxylate + 2 H+ + NADPH <-> Trans 4 Hydroxy L proline + NADP+  (cytosol)
   Genes: k141_107_10

24. 5-methylthioribose kinase (MTRK), EC 2.7.1.100
   5-Methylthio-D-ribose + ATP -> 5-Methylthio-5-deoxy-D-ribose 1-phosphate + ADP + H+  (cytosol)

25. 5-methylthioribose-1-phosphate isomerase (MTRI), EC 5.3.1.23
   5-Methylthio-5-deoxy-D-ribose 1-phosphate <-> 5-Methylthio-5-deoxy-D-ribulose 1-phosphate  (cytosol)

26. 5-Methylthio-5-deoxy-D-ribulose 1-phosphate dehydratase (MDRPD), EC 4.2.1.109
   5-Methylthio-5-deoxy-D-ribulose 1-phosphate -> 2,3-diketo-5-methylthio-1-phosphopentane + H2O  (cytosol)

27. PY5CCR
   L 1 Pyrroline 3 hydroxy 5 carboxylate + NADH + 2 H+ -> Trans 4 Hydroxy L proline + NAD+  (cytosol)
   Genes: k141_107_10

28. PY5CCR2
   L 1 Pyrroline 3 hydroxy 5 carboxylate + NADPH + 2 H+ -> Trans 4 Hydroxy L proline + NADP+  (cytosol)
   Genes: k141_107_10

29. PY5CDHE
   L 1 Pyrroline 3 hydroxy 5 carboxylate + 2 H2O + NADP+ -> L erythro 4 Hydroxyglutamate + H+ + NADPH  (cytosol)

30. L erythro 4 Hydroxyglutamate2 oxoglutarate aminotransferase (EHGLAT), EC 2.6.1.23
   2-Oxoglutarate + L erythro 4 Hydroxyglutamate -> 4 Hydroxy 2 oxoglutarate + L-Glutamate  (cytosol)
   Genes: k141_49_33 or k141_52_11

Genes: k141_48_32, k141_152_23, k141_109_49, k141_48_31, k141_17_12, k141_19_41, k141_152_24, k141_140_19, k141_48_30, k141_152_42, k141_75_21, k141_75_22, k141_9_87, k141_49_33, k141_52_11, k141_140_34, k141_140_33, k141_107_10, k141_140_35, k141_48_33